One subsystem of AGORA2 Acinetobacter baumannii NIPH 24, a genome-scale metabolic model of Acinetobacter baumannii NIPH 24, version 2.01: 17 reactions and 21 genes.

1. ATP phosphoribosyltransferase, EC 2.4.2.17
   ATP + 5-Phospho-alpha-D-ribose 1-diphosphate -> Diphosphate + 1-(5-Phosphoribosyl)-ATP  (cytosol)
   Genes: 1217646.3.2436_2.peg

2. phosphoribosyl-ATP pyrophosphatase, EC 3.6.1.31
   H2O + 1-(5-Phosphoribosyl)-ATP -> H+ + Diphosphate + 1-(5-Phosphoribosyl)-AMP  (cytosol)
   Genes: 1217646.3.3268_5_4.peg

3. phosphoribosyl-AMP cyclohydrolase, EC 3.5.4.19
   H2O + 1-(5-Phosphoribosyl)-AMP -> 1-(5-Phosphoribosyl)-5-[(5-phosphoribosylamino)methylideneamino]imidazole-4-carboxamide  (cytosol)
   Genes: 1217646.3.3268_5_4.peg

4. 1-(5-phosphoribosyl)-5-[(5-phosphoribosylamino)methylideneamino)imidazole-4-carboxamide isomerase, EC 5.3.1.16
   1-(5-Phosphoribosyl)-5-[(5-phosphoribosylamino)methylideneamino]imidazole-4-carboxamide <-> 5-[(5-phospho-1-deoxyribulos-1-ylamino)methylideneamino]-1-(5-phosphoribosyl)imidazole-4-carboxamide  (cytosol)
   Genes: 1217646.3.246_6.peg

5. Imidazole-glycerol-3-phosphate synthase, EC 2.4.2.-
   L-glutamine + 5-[(5-phospho-1-deoxyribulos-1-ylamino)methylideneamino]-1-(5-phosphoribosyl)imidazole-4-carboxamide -> 5-Amino-1-(5-Phospho-D-ribosyl)imidazole-4-carboxamide + D-erythro-1-(Imidazol-4-yl)glycerol 3-phosphate + L-glutamate + H+  (cytosol)
   Genes: 1217646.3.249_7.peg

6. imidazoleglycerol-phosphate dehydratase, EC 4.2.1.19
   D-erythro-1-(Imidazol-4-yl)glycerol 3-phosphate -> H2O + 3-(Imidazol-4-yl)-2-oxopropyl phosphate  (cytosol)
   Genes: 1217646.3.250_8.peg

7. Histidinol-phosphate aminotransferase (EC 2.6.1.9)
   2-Oxoglutarate + L-Histidinol phosphate <-> L-glutamate + 3-(Imidazol-4-yl)-2-oxopropyl phosphate  (cytosol)
   Genes: 1217646.3.2947_9.peg

8. histidinol-phosphatase, EC 3.1.3.15
   H2O + L-Histidinol phosphate -> L-Histidinol + phosphate  (cytosol)

9. histidinol dehydrogenase, EC 1.1.1.23
   H2O + L-Histidinol + 2 NAD+ -> 3 H+ + L-histidine + 2 NADH  (cytosol)
   Genes: 1217646.3.2948_15.peg

10. Histidase, EC 4.3.1.3
   L-histidine -> Ammonium + Urocanate  (cytosol)
   Genes: F996_RS05645

11. Urocanase, EC 4.2.1.49
   H2O + Urocanate -> 4-Imidazolone-5-propanoate  (cytosol)
   Genes: F996_RS05640

12. Imidazolonepropionase, EC 3.5.2.7
   4-Imidazolone-5-propanoate + H2O -> N-Formimidoyl-L-glutamate + H+  (cytosol)
   Genes: F996_RS05655

13. formimidoylglutamase, EC 3.5.3.8
   N-Formimidoyl-L-glutamate + H2O + H+ -> Formamide + L-glutamate  (cytosol)
   Genes: F996_RS05660

14. L-histidinol:NAD+ oxidoreductase
   L-Histidinol + NAD+ <-> H+ + L-Histidinal + NADH  (cytosol)
   Genes: F996_RS19845

15. L-histidinal:NAD+ oxidoreductase
   H2O + L-Histidinal + NAD+ -> 2 H+ + L-histidine + NADH  (cytosol)
   Genes: F996_RS19845

16. Imidazole Acetaldeyde Dehydrogenase, EC 1.2.1.3
   H2O + imidazole-4-acetaldehyde + NAD+ -> 2 H+ + imidazol-4-ylacetate + NADH  (cytosol)
   Genes: F996_RS16335 or F996_RS12285 or F996_RS20945 or F996_RS13560 or F996_RS18430 or F996_RS10755 or F996_RS10295

17. iad[c] amidohydrolase, EC 3.5.1.4
   H2O + Indole-3-acetamide -> indole-3-acetate + Ammonium  (cytosol)
   Genes: F996_RS13960 or F996_RS17875

Genes: 1217646.3.2436_2.peg, F996_RS05660, F996_RS05645, 1217646.3.2948_15.peg, F996_RS19845, 1217646.3.2947_9.peg, 1217646.3.249_7.peg, 1217646.3.250_8.peg, F996_RS16335, F996_RS12285, F996_RS20945, F996_RS13560, F996_RS18430, F996_RS10755, F996_RS10295, F996_RS13960, F996_RS17875, F996_RS05655, 1217646.3.3268_5_4.peg, 1217646.3.246_6.peg, F996_RS05640

Subsystem: Histidine metabolism